MPB_bin_000002 (msysbio/microbetag): Membrane Lipid Metabolism
Organism: an organism or community that the file does not name
6 reactions and 6 genes.
The model file names no subsystems; reactions are grouped by the subsystem or pathway that their identifiers have in BiGG, VMH, KEGG or MetaCyc, so a group may be only a fragment of its pathway.

1. Acetyl-CoA C-acyltransferase (hexanoyl-CoA) (r) (ACACT3r), EC 2.3.1.9
   Acetyl-CoA + Hexanoyl-CoA (n-C6:0CoA) <=> 3-Oxooctanoyl-CoA + CoA  (cytosol)

2. Acetyl-CoA C-acyltransferase (decanoyl-CoA) (r) (ACACT5r), EC 2.3.1.9
   Acetyl-CoA + Decanoyl-CoA (n-C10:0CoA) <=> 3-Oxododecanoyl-CoA + CoA  (cytosol)

3. Acetyl-CoA carboxylase (ACCOAC), EC 6.4.1.2
   Acetyl-CoA + ATP + Bicarbonate => ADP + H+ + Malonyl CoA + Phosphate  (cytosol)
   Genes: (MPB_bin_000002_contig_000001_1405 and MPB_bin_000002_contig_000001_1774) or (MPB_bin_000002_contig_000001_1405 and MPB_bin_000002_contig_000001_1775) or (MPB_bin_000002_contig_000001_1405 and MPB_bin_000002_contig_000001_1774 and MPB_bin_000002_contig_000001_1775) or (MPB_bin_000002_contig_000001_1402 and MPB_bin_000002_contig_000001_1405 and MPB_bin_000002_contig_000001_1774 and MPB_bin_000002_contig_000001_1775)

4. Malonyl-CoA-ACP transacylase (MCOATA), EC 2.3.1.-, 2.3.1.0, 2.3.1.39, 2.3.1.85, 2.3.1.86
   Acyl carrier protein + Malonyl CoA <=> CoA + Malonyl-[acyl-carrier protein]  (cytosol)
   Genes: MPB_bin_000002_contig_000001_473 or (MPB_bin_000002_contig_000001_1398 and MPB_bin_000002_contig_000001_473)

5. 3-cis-2-trans-enoyl-CoA isomerase (CTECOAI6), EC 5.3.3.8
   Tetradecenoyl-CoA (n-C14:1CoA) <=> Trans-Tetradec-2-enoyl-CoA  (cytosol)

6. 3-cis-2-trans-enoyl-CoA isomerase (CTECOAI7), EC 5.3.3.8
   Hexadecenoyl-CoA (n-C16:1CoA) <=> Trans-Hexadec-2-enoyl-CoA  (cytosol)